Model Exported from COBRA Toolbox (emilpaulitz/PCM): MetaCyc:TCA cycle variation V (plant)
Organism: Arabidopsis thaliana
6 reactions and 14 genes.

1. (S)-malate:NAD+ oxidoreductase (R00342), EC 1.1.1.37
   Nicotinamide adenine dinucleotide + Malate <-> Nicotinamide adenine dinucleotide - reduced + Oxaloacetate + H+, proton  (chloroplast)
   Genes: LOC104419791 or lcl_NC_052613.1_prot_XP_010029870.2_563 or lcl_NC_052613.1_prot_XP_010029878.2_564

2. acetyl-CoA:oxaloacetate C-acetyltransferase (thioester-hydrolysing) (R00351), EC 2.3.3.1, 2.3.3.3, 2.3.3.5, 2.3.3.16
   H2O, water + [FA0705] CoA 2:0 [Acetyl coenzyme A] + Oxaloacetate -> Coenzyme A + H+, proton + Citrate  (chloroplast)
   Genes: lcl_NC_052618.1_prot_XP_010067906.1_3856 or lcl_NC_052618.1_prot_XP_039173083.1_3855

3. citrate hydro-lyase (cis-aconitate-forming) (R01325), EC 4.2.1.3
   Citrate <-> H2O, water + cis-Aconitate  (chloroplast)
   Genes: LOC104435440 or lcl_NC_052612.1_prot_XP_010046497.1_2236 or lcl_NC_052620.1_prot_XP_039158204.1_2614

4. (S)-malate hydro-lyase (fumarate-forming) (R01082), EC 4.2.1.2
   Malate <-> H2O, water + Fumarate  (chloroplast)
   Genes: A0A178U603
   Note: Imported from aragem model, gpr from Uniprot

5. (S)-malate:NAD+ oxidoreductase (decarboxylating) (R00214), EC 1.1.1.38, 1.1.1.39
   Nicotinamide adenine dinucleotide + Malate -> Nicotinamide adenine dinucleotide - reduced + CO2, carbon dioxide + Pyruvate  (chloroplast)
   Note: Imported from aragem model, gpr from Uniprot

6. 2-oxoglutarate:NAD+ 2-oxidoreductase (CoA-succinylating); (R08549), EC 1.2.1.105
   Nicotinamide adenine dinucleotide + Coenzyme A + alpha-Ketoglutarate, 2-Oxoglutarate -> Nicotinamide adenine dinucleotide - reduced + CO2, carbon dioxide + Succinyl-CoA  (chloroplast)
   Genes: GRMZM2G152958_T02.CDS or GRMZM2G152958_T01.CDS or GRMZM2G145595_T02.CDS or GRMZM2G145595_T01.CDS or GRMZM2G073774_T01.CDS
   Note: Evidence and GPR from Uniprot or BRENDA